A KEGG organism pathway
Organism: Lactobacillus acidophilus NCFM (Prokaryotes > Bacteria > Bacilli > Lactobacillus)
The steps and any description are KEGG's general ones. This genome's genes are matched to them by orthology.

## Reactions
O-Phospho-4-hydroxy-L-threonine => 4-Hydroxy-L-threonine. O-Phospho-4-hydroxy-L-threonine + H2O <=> 4-Hydroxy-L-threonine + Orthophosphate (R05086, EC 4.2.3.1). Catalysed by threonine synthase: thrC (LBA1214).
Pyridoxal => Pyridoxal phosphate. ATP + Pyridoxal <=> ADP + Pyridoxal phosphate (R00174, EC 2.7.1.35). Catalysed by pyridoxine kinase: LBA1007.
Pyridoxine => Pyridoxine phosphate. ATP + Pyridoxine <=> ADP + Pyridoxine phosphate (R01909, EC 2.7.1.35). Catalysed by pyridoxine kinase: LBA1007.
Pyridoxamine => Pyridoxamine phosphate. ATP + Pyridoxamine <=> ADP + Pyridoxamine phosphate (R02493, EC 2.7.1.35). Catalysed by pyridoxine kinase: LBA1007.

The pathway described above: Vitamin B6 metabolism - Lactobacillus acidophilus NCFM
KEGG pathway lac00750
Class: Metabolism > Metabolism of cofactors and vitamins
